Pathway: Microbial metabolism in diverse environments - Proteus vulgaris (part 2 of 2)
KEGG pathway pvg01120
Organism: Proteus vulgaris (Prokaryotes > Bacteria > Enterobacteria > Proteus)
Derived from the reference map by orthology, which does not show that the pathway is active here.

[Further reactions]
L-Glutamate <=> L-Glutamine. 2 L-Glutamate + NADP+ <=> L-Glutamine + 2-Oxoglutarate + NADPH + H+ (R00114, EC 1.4.1.13). Catalysed by glutamate synthase (NADPH) large chain: CRN77_01370; glutamate synthase (NADPH) small chain: CRN77_01375.
2-Oxoglutarate <=> Succinyl-CoA. 2-Oxoglutarate + CoA + NAD+ <=> Succinyl-CoA + CO2 + NADH + H+ (R08549, EC 1.2.1.105). Catalysed by 2-oxoglutarate dehydrogenase E1 component: CRN77_17070; dihydrolipoyl dehydrogenase: lpdA; 2-oxoglutarate dehydrogenase E2 component (dihydrolipoamide succinyltransferase): CRN77_17065.
L-Glutamate <=> L-Glutamyl-tRNA(Glu). tRNA(Glu) + L-Glutamate + ATP <=> L-Glutamyl-tRNA(Glu) + Diphosphate + AMP (R05578, EC 6.1.1.17). Catalysed by glutamyl-tRNA synthetase: CRN77_09740.
L-Glutamyl-tRNA(Glu) <=> (S)-4-Amino-5-oxopentanoate. L-Glutamyl-tRNA(Glu) + NADPH + H+ <=> (S)-4-Amino-5-oxopentanoate + tRNA(Glu) + NADP+ (R04109, EC 1.2.1.70). Catalysed by glutamyl-tRNA reductase: CRN77_12060.
(S)-4-Amino-5-oxopentanoate <=> 5-Aminolevulinate. 5-Aminolevulinate <=> (S)-4-Amino-5-oxopentanoate (R02272, EC 5.4.3.8). Catalysed by glutamate-1-semialdehyde 2,1-aminomutase: hemL (CRN77_00180).
5-Aminolevulinate <=> Porphobilinogen. 2 5-Aminolevulinate <=> Porphobilinogen + 2 H2O (R00036, EC 4.2.1.24). Catalysed by porphobilinogen synthase: CRN77_11815.
Porphobilinogen <=> Hydroxymethylbilane. 4 Porphobilinogen + H2O <=> Hydroxymethylbilane + 4 Ammonia (R00084, EC 2.5.1.61). Catalysed by hydroxymethylbilane synthase: CRN77_02970.
Hydroxymethylbilane <=> Uroporphyrinogen III. Hydroxymethylbilane <=> Uroporphyrinogen III + H2O (R03165, EC 4.2.1.75). Catalysed by uroporphyrinogen-III synthase: CRN77_02975.
Uroporphyrinogen III <=> Precorrin 2. 2 S-Adenosyl-L-methionine + Uroporphyrinogen III <=> 2 S-Adenosyl-L-homocysteine + Precorrin 2 (R03194, EC 2.1.1.107). Catalysed by uroporphyrin-III C-methyltransferase / precorrin-2 dehydrogenase / sirohydrochlorin ferrochelatase: cobA (CRN77_07795), cobA (CRN77_11685); uroporphyrin-III C-methyltransferase: CRN77_02980.
Precorrin 2 <=> Sirohydrochlorin. Precorrin 2 + NAD+ <=> Sirohydrochlorin + NADH + H+ (R03947, EC 1.3.1.76). Catalysed by uroporphyrin-III C-methyltransferase / precorrin-2 dehydrogenase / sirohydrochlorin ferrochelatase: cobA.
Isocitrate <=> Glyoxylate. Isocitrate <=> Succinate + Glyoxylate (R00479, EC 4.1.3.1). Catalysed by isocitrate/methylisocitrate lyase: CRN77_05805.
3-Phospho-D-glycerate <=> 3-Phosphonooxypyruvate. 3-Phospho-D-glycerate + NAD+ <=> 3-Phosphonooxypyruvate + NADH + H+ (R01513, EC 1.1.1.95). Catalysed by D-3-phosphoglycerate dehydrogenase / 2-oxoglutarate reductase: CRN77_08920.
Glycerone phosphate <=> Methylglyoxal. Glycerone phosphate <=> Methylglyoxal + Orthophosphate (R01016, EC 4.2.3.3). Catalysed by methylglyoxal synthase: CRN77_16065.
D-Ribose 5-phosphate <=> 5-Phospho-alpha-D-ribose 1-diphosphate. ATP + D-Ribose 5-phosphate <=> AMP + 5-Phospho-alpha-D-ribose 1-diphosphate (R01049, EC 2.7.6.1). Catalysed by ribose-phosphate pyrophosphokinase: CRN77_12045.
D-Lysine <=> 6-Amino-2-oxohexanoate. D-Lysine + 2-Oxo acid <=> 6-Amino-2-oxohexanoate + D-Amino acid (R02851, EC 2.6.1.21). Catalysed by D-alanine transaminase: CRN77_10360.
L-Serine <=> O-Acetyl-L-serine. L-Serine + Acetyl-CoA <=> O-Acetyl-L-serine + CoA (R00586, EC 2.3.1.30). Catalysed by serine O-acetyltransferase: CRN77_03775, CRN77_03780.
Hydrogen sulfide + O-Acetyl-L-serine <=> Acetate + L-Cysteine. O-Acetyl-L-serine + Hydrogen sulfide <=> L-Cysteine + Acetate (R00897, EC 2.5.1.47). Catalysed by cysteine synthase: cysK (CRN77_09685).
L-Serine <=> 5,10-Methylenetetrahydromethanopterin. L-Serine + 5,6,7,8-Tetrahydromethanopterin <=> 5,10-Methylenetetrahydromethanopterin + Glycine + H2O (R09099, EC 2.1.2.1). Catalysed by glycine hydroxymethyltransferase: CRN77_09485.
2-Phospho-D-glycerate <=> 3-Phospho-D-glycerate (R01518, EC 5.4.2.11). Catalysed by 2,3-bisphosphoglycerate-dependent phosphoglycerate mutase: CRN77_16955; 2,3-bisphosphoglycerate-dependent phosphoglycerate mutase: CRN77_01180.
alpha-D-Glucose 6-phosphate <=> beta-D-Fructose 6-phosphate (R02740, EC 5.3.1.9). Catalysed by glucose-6-phosphate isomerase: CRN77_05850.
4-Hydroxybenzoate <=> Phenol. 4-Hydroxybenzoate <=> Phenol + CO2 (R01238, EC 4.1.1.61). Catalysed by flavin prenyltransferase: CRN77_09990.
Formate <=> CO2. Formate + NAD+ <=> H+ + CO2 + NADH (R00519, EC 1.17.1.9). Catalysed by formate dehydrogenase major subunit: CRN77_04175, fdnG (CRN77_04180); formate dehydrogenase iron-sulfur subunit: fdxH (CRN77_04185), fdxH (CRN77_04690), CRN77_16715; formate dehydrogenase subunit gamma: CRN77_04190, CRN77_04685.
S-(Hydroxymethyl)glutathione <=> S-Formylglutathione. S-(Hydroxymethyl)glutathione + NAD+ <=> S-Formylglutathione + NADH + H+ (R06983, EC 1.1.1.284). Catalysed by S-(hydroxymethyl)glutathione dehydrogenase / alcohol dehydrogenase: CRN77_17265.
S-Formylglutathione <=> Formate. S-Formylglutathione + H2O <=> Formate + Glutathione (R00527, EC 3.1.2.12). Catalysed by S-formylglutathione hydrolase: fghA (CRN77_17270).
D-Gluconic acid <=> 6-Phospho-D-gluconate. ATP + D-Gluconic acid <=> ADP + 6-Phospho-D-gluconate (R01737, EC 2.7.1.12). Catalysed by gluconokinase: CRN77_06285.
D-Gluconic acid <=> 2-Keto-D-gluconic acid. D-Gluconic acid + NADP+ <=> 2-Keto-D-gluconic acid + NADPH + H+ (R01739, EC 1.1.1.215). Catalysed by glyoxylate/hydroxypyruvate/2-ketogluconate reductase: CRN77_09140.
2-Dehydro-3-deoxy-D-gluconate <=> (4S)-4,6-Dihydroxy-2,5-dioxohexanoate. 2-Dehydro-3-deoxy-D-gluconate + NAD+ <=> (4S)-4,6-Dihydroxy-2,5-dioxohexanoate + NADH + H+ (R01542, EC 1.1.1.127). Catalysed by 2-dehydro-3-deoxy-D-gluconate 5-dehydrogenase: kduD (CRN77_04635), kduD (CRN77_08470).
L-Aspartate 4-semialdehyde <=> (2S,4S)-4-Hydroxy-2,3,4,5-tetrahydrodipicolinate. L-Aspartate 4-semialdehyde + Pyruvate <=> (2S,4S)-4-Hydroxy-2,3,4,5-tetrahydrodipicolinate + H2O (R10147, EC 4.3.3.7). Catalysed by 4-hydroxy-tetrahydrodipicolinate synthase: CRN77_04985, CRN77_11195, CRN77_16735.
3-Hydroxypimeloyl-CoA <=> 3-Oxopimeloyl-CoA. 3-Hydroxypimeloyl-CoA + NAD+ <=> 3-Oxopimeloyl-CoA + NADH + H+ (R05305, EC 1.1.1.35). Catalysed by 3-hydroxyacyl-CoA dehydrogenase / enoyl-CoA hydratase / 3-hydroxybutyryl-CoA epimerase: CRN77_09875; 3-hydroxyacyl-CoA dehydrogenase / enoyl-CoA hydratase / 3-hydroxybutyryl-CoA epimerase / enoyl-CoA isomerase: CRN77_02060.
3-Oxopimeloyl-CoA <=> Glutaryl-CoA. 3-Oxopimeloyl-CoA + CoA <=> Glutaryl-CoA + Acetyl-CoA (R05586, EC 2.3.1.16). Catalysed by acetyl-CoA acyltransferase: CRN77_02065, CRN77_09870.
Urea <=> HCO3- + Ammonia. Urea + 2 H2O <=> HCO3- + 2 Ammonia (R13420, EC 3.5.1.5). Catalysed by urease subunit alpha: ureC (CRN77_01330); urease subunit beta: CRN77_01335; urease subunit gamma: CRN77_01340.
Ammonia <=> L-Glutamine. ATP + L-Glutamate + Ammonia <=> ADP + Orthophosphate + L-Glutamine (R00253, EC 6.3.1.2). Catalysed by glutamine synthetase: glnA (CRN77_05215).
(S)-Ureidoglycolate <=> Oxalureate. (S)-Ureidoglycolate + NAD+ <=> Oxalureate + NADH + H+ (R02935, EC 1.1.1.350). Catalysed by ureidoglycolate dehydrogenase (NAD+): CRN77_16325.
(S)-Ureidoglycolate <=> Oxalureate. (S)-Ureidoglycolate + NADP+ <=> Oxalureate + NADPH + H+ (R02936, EC 1.1.1.154). Catalysed by ureidoglycolate dehydrogenase (NAD+): CRN77_16325.
Allantoate <=> (S)-Ureidoglycine. Allantoate + H2O <=> (S)-Ureidoglycine + Ammonia + CO2 (R02423, EC 3.5.3.9). Catalysed by allantoate deiminase: CRN77_17985.
Dimethyl sulfide <=> Dimethyl sulfoxide. Dimethyl sulfide + Menaquinone + H2O <=> Dimethyl sulfoxide + Menaquinol (R09501, EC 1.8.5.3). Catalysed by anaerobic dimethyl sulfoxide reductase subunit A: CRN77_10340, CRN77_12660; anaerobic dimethyl sulfoxide reductase subunit B: dmsB (CRN77_10335), dmsB (CRN77_12655); anaerobic dimethyl sulfoxide reductase subunit C: CRN77_10330, CRN77_12650.
3'-Phosphoadenylyl sulfate <=> Adenylyl sulfate. 3'-Phosphoadenylyl sulfate + H2O <=> Adenylyl sulfate + Orthophosphate (R00508, EC 3.1.3.7). Catalysed by 3'(2'), 5'-bisphosphate nucleotidase: CRN77_02735.
O-Succinyl-L-homoserine + Hydrogen sulfide <=> L-Homocysteine + Succinate (R01288, EC 2.5.1.48). Catalysed by cystathionine gamma-synthase: CRN77_03585.
Hydrogen sulfide <=> Polysulfide. n Hydrogen sulfide + n Quinone <=> Polysulfide + n Hydroquinone (R10152, EC 1.8.5.4). Catalysed by sulfide:quinone oxidoreductase: CRN77_07750.
Thiosulfate <=> Sulfite. Thiosulfate + Cyanide ion <=> Sulfite + Thiocyanate (R01931, EC 2.8.1.1). Catalysed by thiosulfate/3-mercaptopyruvate sulfurtransferase: CRN77_16770; thiosulfate sulfurtransferase: CRN77_05045.
Thiosulfate <=> Hydrogen sulfide. Thiosulfate + Menaquinol <=> Sulfite + Hydrogen sulfide + Menaquinone (R10149, EC 1.8.5.5). Catalysed by thiosulfate reductase / polysulfide reductase chain A: CRN77_09800; thiosulfate reductase electron transport protein: CRN77_09795; thiosulfate reductase cytochrome b subunit: CRN77_00890, CRN77_09790.
Thiosulfate <=> Tetrathionate. Tetrathionate + 2 e- <=> 2 Thiosulfate (R10150). Catalysed by tetrathionate reductase subunit A: CRN77_10470; tetrathionate reductase subunit B: CRN77_10460; tetrathionate reductase subunit C: CRN77_10465.
Carbamoyl phosphate <=> Ammonia + CO2. ATP + Ammonia + HCO3- <=> ADP + Carbamoyl phosphate + H2O (R00150, EC 2.7.2.2). Catalysed by carbamate kinase: CRN77_01680, arcC (CRN77_02220), CRN77_07980.
D-Glucose 1-phosphate <=> UDP-glucose. UTP + D-Glucose 1-phosphate <=> Diphosphate + UDP-glucose (R00289, EC 2.7.7.9). Catalysed by UTP--glucose-1-phosphate uridylyltransferase: galU (CRN77_11620).
UDP-glucose <=> UDP-glucuronate. UDP-glucose + H2O + 2 NAD+ <=> UDP-glucuronate + 2 NADH + 2 H+ (R00286, EC 1.1.1.22). Catalysed by UDPglucose 6-dehydrogenase: CRN77_03765.
O-Phospho-L-serine <=> L-Serine. O-Phospho-L-serine + H2O <=> L-Serine + Orthophosphate (R00582, EC 3.1.3.3). Catalysed by phosphoserine phosphatase: serB (CRN77_06720).
(R)-Lactate <=> Pyruvate. (R)-Lactate + NAD+ <=> Pyruvate + NADH + H+ (R00704, EC 1.1.1.28). Catalysed by D-lactate dehydrogenase (quinone): CRN77_14955; D-lactate dehydrogenase: CRN77_12405.
Ethanol <=> Acetaldehyde. Ethanol + NAD+ <=> Acetaldehyde + NADH + H+ (R00754, EC 1.1.1.1). Catalysed by S-(hydroxymethyl)glutathione dehydrogenase / alcohol dehydrogenase: CRN77_17265; acetaldehyde dehydrogenase / alcohol dehydrogenase: CRN77_11640; alcohol dehydrogenase: CRN77_16550.
D-Fructose 1-phosphate <=> Glycerone phosphate. D-Fructose 1-phosphate <=> Glycerone phosphate + D-Glyceraldehyde (R02568, EC 4.1.2.13). Catalysed by fructose-bisphosphate aldolase, class II: CRN77_00060; fructose-bisphosphate aldolase, class I: CRN77_11060.
D-Glucose 1-phosphate <=> alpha-D-Glucose. D-Glucose 1-phosphate + H2O <=> alpha-D-Glucose + Orthophosphate (R00947, EC 3.1.3.10). Catalysed by glucose-1-phosphatase: CRN77_05225.
alpha-D-Glucose <=> beta-D-Glucose (R01602, EC 5.1.3.3). Catalysed by aldose 1-epimerase: galM (CRN77_09160).
D-Glucose 1-phosphate <=> alpha-D-Glucose 6-phosphate (R00959, EC 5.4.2.2). Catalysed by phosphoglucomutase: CRN77_17160.
Butanal <=> Butanoyl-CoA. Butanal + CoA + NAD+ <=> Butanoyl-CoA + NADH + H+ (R01172, EC 1.2.1.10). Catalysed by acetaldehyde dehydrogenase (acetylating): CRN77_06045; acetaldehyde dehydrogenase / alcohol dehydrogenase: CRN77_11640.
Benzoyl phosphate <=> Benzoate. Benzoyl phosphate + H2O <=> Benzoate + Orthophosphate (R01421, EC 3.6.1.7). Catalysed by acylphosphatase: CRN77_16050.
Pyridoxamine <=> Pyridoxal. Pyridoxamine + H2O + Oxygen <=> Pyridoxal + Ammonia + Hydrogen peroxide (R01710, EC 1.4.3.5). Catalysed by pyridoxamine 5'-phosphate oxidase: pdxH (CRN77_13655).
Pyridoxine <=> Pyridoxal. Pyridoxine + Oxygen <=> Pyridoxal + Hydrogen peroxide (R01711, EC 1.4.3.5). Catalysed by pyridoxamine 5'-phosphate oxidase: pdxH.
L-Homoserine <=> O-Phospho-L-homoserine. ATP + L-Homoserine <=> ADP + O-Phospho-L-homoserine (R01771, EC 2.7.1.39). Catalysed by homoserine kinase: CRN77_01155.
O-Phospho-L-homoserine <=> L-Threonine. O-Phospho-L-homoserine + H2O <=> L-Threonine + Orthophosphate (R01466, EC 4.2.3.1). Catalysed by threonine synthase: CRN77_01150.
L-Threonine <=> Glycine. L-Threonine <=> Glycine + Acetaldehyde (R00751, EC 4.1.2.48). Catalysed by threonine aldolase: CRN77_13055.
L-Homoserine <=> L-Aspartate 4-semialdehyde. L-Homoserine + NAD+ <=> L-Aspartate 4-semialdehyde + NADH + H+ (R01773, EC 1.1.1.3). Catalysed by bifunctional aspartokinase / homoserine dehydrogenase 1: CRN77_01160; bifunctional aspartokinase / homoserine dehydrogenase 2: metL.
L-Homoserine <=> L-Aspartate 4-semialdehyde. L-Homoserine + NADP+ <=> L-Aspartate 4-semialdehyde + NADPH + H+ (R01775, EC 1.1.1.3). Catalysed by bifunctional aspartokinase / homoserine dehydrogenase 1: CRN77_01160; bifunctional aspartokinase / homoserine dehydrogenase 2: metL.
L-Homoserine <=> O-Succinyl-L-homoserine. Succinyl-CoA + L-Homoserine <=> CoA + O-Succinyl-L-homoserine (R01777, EC 2.3.1.46). Catalysed by homoserine O-succinyltransferase/O-acetyltransferase: CRN77_05795.
4-Hydroxyphenylacetate <=> 3,4-Dihydroxyphenylacetate. 4-Hydroxyphenylacetate + Oxygen + NADH + H+ <=> 3,4-Dihydroxyphenylacetate + NAD+ + H2O (R02698, EC 1.14.14.9). Catalysed by flavin reductase (NADH): hpaC (CRN77_18180).
N-Succinyl-LL-2,6-diaminoheptanedioate <=> LL-2,6-Diaminoheptanedioate. N-Succinyl-LL-2,6-diaminoheptanedioate + H2O <=> Succinate + LL-2,6-Diaminoheptanedioate (R02734, EC 3.5.1.18). Catalysed by succinyl-diaminopimelate desuccinylase: CRN77_11255.
LL-2,6-Diaminoheptanedioate <=> meso-2,6-Diaminoheptanedioate (R02735, EC 5.1.1.7). Catalysed by diaminopimelate epimerase: CRN77_02950.
meso-2,6-Diaminoheptanedioate <=> L-Lysine. meso-2,6-Diaminoheptanedioate <=> L-Lysine + CO2 (R00451, EC 4.1.1.20). Catalysed by diaminopimelate decarboxylase: CRN77_17830.
Oxamate + Carbamoyl phosphate <=> Oxalureate. Carbamoyl phosphate + Oxamate <=> Orthophosphate + Oxalureate (R02937, EC 2.1.3.5). Catalysed by oxamate carbamoyltransferase subunit AllF: CRN77_07965.
D-Allose 6-phosphate <=> D-Allulose 6-phosphate (R09030, EC 5.3.1.6). Catalysed by ribose 5-phosphate isomerase B: CRN77_06595.
7-Methyl-3-oxo-6-octenoyl-CoA <=> 5-Methylhex-4-enoyl-CoA + Acetyl-CoA. 7-Methyl-3-oxo-6-octenoyl-CoA + CoA <=> 5-Methylhex-4-enoyl-CoA + Acetyl-CoA (R08091, EC 2.3.1.16). Catalysed by acetyl-CoA acyltransferase: CRN77_02065, CRN77_09870.
(2E)-5-Methylhexa-2,4-dienoyl-CoA <=> 3-Hydroxy-5-methylhex-4-enoyl-CoA. (2E)-5-Methylhexa-2,4-dienoyl-CoA + H2O <=> 3-Hydroxy-5-methylhex-4-enoyl-CoA (R08093, EC 4.2.1.17). Catalysed by 3-hydroxyacyl-CoA dehydrogenase / enoyl-CoA hydratase / 3-hydroxybutyryl-CoA epimerase: CRN77_09875; 3-hydroxyacyl-CoA dehydrogenase / enoyl-CoA hydratase / 3-hydroxybutyryl-CoA epimerase / enoyl-CoA isomerase: CRN77_02060.
3-Hydroxy-5-methylhex-4-enoyl-CoA <=> 5-Methyl-3-oxo-4-hexenoyl-CoA. 3-Hydroxy-5-methylhex-4-enoyl-CoA + NAD+ <=> 5-Methyl-3-oxo-4-hexenoyl-CoA + NADH + H+ (R08094, EC 1.1.1.35). Catalysed by 3-hydroxyacyl-CoA dehydrogenase / enoyl-CoA hydratase / 3-hydroxybutyryl-CoA epimerase: CRN77_09875; 3-hydroxyacyl-CoA dehydrogenase / enoyl-CoA hydratase / 3-hydroxybutyryl-CoA epimerase / enoyl-CoA isomerase: CRN77_02060.
5-Methyl-3-oxo-4-hexenoyl-CoA <=> 3-Methylcrotonyl-CoA. 5-Methyl-3-oxo-4-hexenoyl-CoA + CoA <=> 3-Methylcrotonyl-CoA + Acetyl-CoA (R08095, EC 2.3.1.16). Catalysed by acetyl-CoA acyltransferase: CRN77_02065, CRN77_09870.
O-Phospho-L-serine <=> 3-Phosphonooxypyruvate. O-Phospho-L-serine + 2-Oxoglutarate <=> 3-Phosphonooxypyruvate + L-Glutamate (R04173, EC 2.6.1.52). Catalysed by phosphoserine aminotransferase: CRN77_16280.
2,3,4,5-Tetrahydrodipicolinate <=> (2S,4S)-4-Hydroxy-2,3,4,5-tetrahydrodipicolinate. 2,3,4,5-Tetrahydrodipicolinate + NAD+ + H2O <=> (2S,4S)-4-Hydroxy-2,3,4,5-tetrahydrodipicolinate + NADH + H+ (R04198, EC 1.17.1.8). Catalysed by 4-hydroxy-tetrahydrodipicolinate reductase: CRN77_01065.
2,3,4,5-Tetrahydrodipicolinate <=> (2S,4S)-4-Hydroxy-2,3,4,5-tetrahydrodipicolinate. 2,3,4,5-Tetrahydrodipicolinate + NADP+ + H2O <=> (2S,4S)-4-Hydroxy-2,3,4,5-tetrahydrodipicolinate + NADPH + H+ (R04199, EC 1.17.1.8). Catalysed by 4-hydroxy-tetrahydrodipicolinate reductase: CRN77_01065.
2,3,4,5-Tetrahydrodipicolinate <=> N-Succinyl-2-L-amino-6-oxoheptanedioate. Succinyl-CoA + 2,3,4,5-Tetrahydrodipicolinate + H2O <=> CoA + N-Succinyl-2-L-amino-6-oxoheptanedioate (R04365, EC 2.3.1.117). Catalysed by 2,3,4,5-tetrahydropyridine-2,6-dicarboxylate N-succinyltransferase: dapD (CRN77_07560).
N-Succinyl-LL-2,6-diaminoheptanedioate <=> N-Succinyl-2-L-amino-6-oxoheptanedioate. N-Succinyl-LL-2,6-diaminoheptanedioate + 2-Oxoglutarate <=> N-Succinyl-2-L-amino-6-oxoheptanedioate + L-Glutamate (R04475, EC 2.6.1.17). Catalysed by acetylornithine/N-succinyldiaminopimelate aminotransferase: CRN77_05495.
Chloroacetaldehyde <=> Chloroacetic acid. Chloroacetaldehyde + NAD+ + H2O <=> Chloroacetic acid + NADH + H+ (R05286, EC 1.2.1.3). Catalysed by aldehyde dehydrogenase (NAD+): CRN77_08560.
trans-3-Chloro-2-propene-1-ol <=> trans-3-Chloroallyl aldehyde. trans-3-Chloro-2-propene-1-ol + NAD+ <=> trans-3-Chloroallyl aldehyde + NADH + H+ (R05233, EC 1.1.1.1). Catalysed by S-(hydroxymethyl)glutathione dehydrogenase / alcohol dehydrogenase: CRN77_17265; acetaldehyde dehydrogenase / alcohol dehydrogenase: CRN77_11640; alcohol dehydrogenase: CRN77_16550.
trans-3-Chloroallyl aldehyde <=> trans-3-Chloroacrylic acid. trans-3-Chloroallyl aldehyde + H2O <=> trans-3-Chloroacrylic acid + 2 H+ (R05237, EC 1.2.1.3). Catalysed by aldehyde dehydrogenase (NAD+): CRN77_08560.
cis-3-Chloro-2-propene-1-ol <=> cis-3-Chloroallyl aldehyde. cis-3-Chloro-2-propene-1-ol + NAD+ <=> cis-3-Chloroallyl aldehyde + NADH + H+ (R05234, EC 1.1.1.1). Catalysed by S-(hydroxymethyl)glutathione dehydrogenase / alcohol dehydrogenase: CRN77_17265; acetaldehyde dehydrogenase / alcohol dehydrogenase: CRN77_11640; alcohol dehydrogenase: CRN77_16550.
cis-3-Chloroallyl aldehyde <=> cis-3-Chloroacrylic acid. cis-3-Chloroallyl aldehyde + H2O <=> cis-3-Chloroacrylic acid + 2 H+ (R05238, EC 1.2.1.3). Catalysed by aldehyde dehydrogenase (NAD+): CRN77_08560.
Benzoylacetyl-CoA <=> Benzoyl-CoA. Benzoylacetyl-CoA + CoA <=> Benzoyl-CoA + Acetyl-CoA (R05506, EC 2.3.1.16). Catalysed by acetyl-CoA acyltransferase: CRN77_02065, CRN77_09870.
1-Hydroxymethylnaphthalene <=> 1-Naphthaldehyde. 1-Hydroxymethylnaphthalene + NAD+ <=> 1-Naphthaldehyde + NADH + H+ (R06917, EC 1.1.1.1). Catalysed by S-(hydroxymethyl)glutathione dehydrogenase / alcohol dehydrogenase: CRN77_17265; acetaldehyde dehydrogenase / alcohol dehydrogenase: CRN77_11640; alcohol dehydrogenase: CRN77_16550.
(2-Naphthyl)methanol <=> 2-Naphthaldehyde. (2-Naphthyl)methanol + NAD+ <=> 2-Naphthaldehyde + NADH + H+ (R06927, EC 1.1.1.1). Catalysed by S-(hydroxymethyl)glutathione dehydrogenase / alcohol dehydrogenase: CRN77_17265; acetaldehyde dehydrogenase / alcohol dehydrogenase: CRN77_11640; alcohol dehydrogenase: CRN77_16550.
Trinitrotoluene <=> 4-Hydroxylamino-2,6-dinitrotoluene. Trinitrotoluene + 2 NADPH + 2 H+ <=> 4-Hydroxylamino-2,6-dinitrotoluene + 2 NADP+ + H2O (R08014, EC 1.-.-.-). Catalysed by nitroreductase / dihydropteridine reductase: CRN77_16570.
2,4-Diamino-6-nitrotoluene <=> 2,4-Diamino-6-hydroxylaminotoluene (R08034, EC 1.12.99.6). Catalysed by hydrogenase large subunit: CRN77_00995; hydrogenase small subunit: CRN77_01010.
Trinitrotoluene <=> 4-Hydroxylamino-2,6-dinitrotoluene. Trinitrotoluene + 2 NADH + 2 H+ <=> 4-Hydroxylamino-2,6-dinitrotoluene + 2 NAD+ + H2O (R08017, EC 1.-.-.-). Catalysed by nitroreductase / dihydropteridine reductase: CRN77_16570.
Trinitrotoluene <=> 2-Hydroxylamino-4,6-dinitrotoluene. Trinitrotoluene + 2 NADH + 2 H+ <=> 2-Hydroxylamino-4,6-dinitrotoluene + 2 NAD+ + H2O (R08042, EC 1.-.-.-). Catalysed by nitroreductase / dihydropteridine reductase: CRN77_16570.
3,24-Dioxocholest-4-en-26-oyl-CoA <=> 3-Oxochol-4-en-24-oyl-CoA. 3,24-Dioxocholest-4-en-26-oyl-CoA + CoA <=> 3-Oxochol-4-en-24-oyl-CoA + Propanoyl-CoA (R13467, EC 2.3.1.16). Catalysed by acetyl-CoA acyltransferase: CRN77_02065, CRN77_09870.
3,22-Dioxochol-4-en-24-oyl-CoA <=> 3-Oxopregnene-20-carboxyl-CoA. 3,22-Dioxochol-4-en-24-oyl-CoA + CoA <=> 3-Oxopregnene-20-carboxyl-CoA + Acetyl-CoA (R13471, EC 2.3.1.16). Catalysed by acetyl-CoA acyltransferase: CRN77_02065, CRN77_09870.
3-[(3aS,4S,5R,7aS)-5-Hydroxy-7a-methyl-1-oxooctahydro-1H-inden-4-yl]-3-oxopropanoyl-CoA <=> (3aS,4S,5R,7aS)-5-Hydroxy-7a-methyl-1-oxooctahydro-1H-indene-4-carboxyl-CoA + Acetyl-CoA. 3-[(3aS,4S,5R,7aS)-5-Hydroxy-7a-methyl-1-oxooctahydro-1H-inden-4-yl]-3-oxopropanoyl-CoA + CoA <=> (3aS,4S,5R,7aS)-5-Hydroxy-7a-methyl-1-oxooctahydro-1H-indene-4-carboxyl-CoA + Acetyl-CoA (R13479, EC 2.3.1.16). Catalysed by acetyl-CoA acyltransferase: CRN77_02065, CRN77_09870.
9-Carboxy-6-methyl-3,7-dioxononanoyl-CoA <=> 7-Carboxy-4-methyl-5-oxoheptanoyl-CoA. 9-Carboxy-6-methyl-3,7-dioxononanoyl-CoA + CoA <=> 7-Carboxy-4-methyl-5-oxoheptanoyl-CoA + Acetyl-CoA (R13483, EC 2.3.1.16). Catalysed by acetyl-CoA acyltransferase: CRN77_02065, CRN77_09870.

[Other genes on the map]
CRN77_04630: 5-dehydro-4-deoxy-D-glucuronate isomerase [K01815; EC 5.3.1.17]
CRN77_08465: 5-dehydro-4-deoxy-D-glucuronate isomerase [K01815; EC 5.3.1.17]
fdx (CRN77_09545): ISC system 2Fe-2S type ferredoxin [K04755]

[Modules complete in this genome]
Pentose phosphate pathway (Pentose phosphate cycle) (M00004)
Pentose phosphate pathway, oxidative phase, glucose-6P => ribulose-5P (M00006)
Pentose phosphate pathway, non-oxidative phase, fructose-6P => ribose-5P (M00007)
Entner-Doudoroff pathway, glucose-6P => glyceraldehyde-3P + pyruvate (M00008)
Assimilatory sulfate reduction, sulfate => H2S (M00176)
Dissimilatory nitrate reduction, nitrate => ammonia (M00530)
Phosphate acetyltransferase-acetate kinase pathway, acetyl-CoA => acetate (M00579)
CAM (Crassulacean acid metabolism), dark (M00168)
